One subsystem of manualGapfilling (sysbiolux/ISB705MetabolicNetworkModeling), a genome-scale metabolic model of Arabidopsis thaliana: 29 reactions and 24 genes.

- ATP_x + CoA_x + Hexadecanoic acid_x -> AMP_x + Palmitoyl-CoA + Pyrophosphate_x in the unknownCompartment8. long-chain-fatty-acid--CoA ligase / long-chain acyl-CoA synthetase (LACS6), encoded by LACS2 or LACS3 or LACS9 or LACS6 or AT4G11030 or AAE15 or LACS4 or LACS7. GENE_LIST: AT1G49430 AT1G64400 AT1G77590 AT3G05970 AT4G11030 AT4G14070 AT4G23850 AT5G27600
Gene Name:
Enzyme Name: long-chain-fatty-acid--CoA ligase / long-chain acyl-CoA synthetase (LACS6)
EC: 6.2.1.3
- Oxygen_x + Palmitoyl-CoA -> H2O2_x + trans-Hexadec-2-enoyl-CoA in the unknownCompartment8. acyl-CoA oxidase, encoded by DET2. GENE_LIST: AT2G38050
Gene Name:
Enzyme Name: acyl-CoA dehydrogenase-related acyl-CoA oxidase
EC: 1.3.99.- 1.3.99.13
- H2O_x + trans-Hexadec-2-enoyl-CoA -> (S)-3-Hydroxyhexadecanoyl-CoA in the unknownCompartment8. enoyl-CoA hydratase/isomerase family protein, no gene assigned. GENE_LIST:
Gene Name:
Enzyme Name: enoyl-CoA hydratase/isomerase family protein
EC: 4.2.1.74
- (S)-3-Hydroxyhexadecanoyl-CoA + NAD+_x -> 3-Oxopalmitoyl-CoA + NADH_x in the unknownCompartment8. 3-hydroxyacyl-CoA dehydrogenase, encoded by MFP2 or AIM1. GENE_LIST: AT3G06860 AT4G29010
Gene Name:
Enzyme Name: 3-hydroxyacyl-CoA dehydrogenase
EC: 1.1.1.211
- 3-Oxopalmitoyl-CoA + CoA_x -> Acetyl-CoA + Tetradecanoyl-CoA in the unknownCompartment8. acetyl-CoA C-acyltransferase, putative / 3-ketoacyl-CoA thiolase, putative, no gene assigned. GENE_LIST:
Gene Name:
Enzyme Name: acetyl-CoA C-acyltransferase, putative / 3-ketoacyl-CoA thiolase, putative
EC: 2.3.1.155
- Oxygen_x + Tetradecanoyl-CoA -> H2O2_x + trans-Tetradec-2-enoyl-CoA in the unknownCompartment8. acyl-CoA oxidase, putative, encoded by IBR3 or ACX3 or ACX6 or ACX5 or ACX4 or ACX1 or ACX2. GENE_LIST: AT1G06290 AT1G06310 AT2G35690 AT3G06810 AT3G51840 AT4G16760 AT5G65110
Gene Name:
Enzyme Name: acyl-CoA dehydrogenase-related acyl-CoA oxidase, putative
EC: 1.3.3.6 1.3.99.3
- H2O_x + trans-Tetradec-2-enoyl-CoA -> (S)-3-Hydroxytetradecanoyl-CoA in the unknownCompartment8. enoyl-CoA hydratase/isomerase family protein, no gene assigned. GENE_LIST:
Gene Name:
Enzyme Name: enoyl-CoA hydratase/isomerase family protein
EC: 4.2.1.74
- (S)-3-Hydroxytetradecanoyl-CoA + NAD+_x -> 3-Oxotetradecanoyl-CoA + NADH_x in the unknownCompartment8. 3-hydroxyacyl-CoA dehydrogenase, encoded by MFP2 or AIM1. GENE_LIST: AT3G06860 AT4G29010
Gene Name:
Enzyme Name: 3-hydroxyacyl-CoA dehydrogenase
EC: 1.1.1.211
- 3-Oxotetradecanoyl-CoA + CoA_x -> Acetyl-CoA + Lauroyl-CoA in the unknownCompartment8. acetyl-CoA C-acyltransferase, putative / 3-ketoacyl-CoA thiolase, putative, encoded by PKT4 or PKT3 or KAT5. GENE_LIST: AT1G04710 AT2G33150 AT5G48880
Gene Name:
Enzyme Name: acetyl-CoA C-acyltransferase, putative / 3-ketoacyl-CoA thiolase, putative
EC: 2.3.1.16
- Lauroyl-CoA + Oxygen_x -> 2-trans-Dodecenoyl-CoA + H2O2_x in the unknownCompartment8. acyl-CoA oxidase, putative, encoded by IBR3 or ACX3 or ACX6 or ACX5 or ACX4 or ACX1 or ACX2. GENE_LIST: AT1G06290 AT1G06310 AT2G35690 AT3G06810 AT3G51840 AT4G16760 AT5G65110
Gene Name:
Enzyme Name: acyl-CoA dehydrogenase-related acyl-CoA oxidase, putative
EC: 1.3.3.6 1.3.99.3
- 2-trans-Dodecenoyl-CoA + H2O_x -> (S)-3-Hydroxydodecanoyl-CoA in the unknownCompartment8. enoyl-CoA hydratase/isomerase family protein, no gene assigned. GENE_LIST:
Gene Name:
Enzyme Name: enoyl-CoA hydratase/isomerase family protein
EC: 4.2.1.74
- (S)-3-Hydroxydodecanoyl-CoA + NAD+_x -> 3-Oxododecanoyl-CoA + NADH_x in the unknownCompartment8. 3-hydroxyacyl-CoA dehydrogenase, encoded by MFP2 or AIM1. GENE_LIST: AT3G06860 AT4G29010
Gene Name:
Enzyme Name: 3-hydroxyacyl-CoA dehydrogenase
EC: 1.1.1.211
- 3-Oxododecanoyl-CoA + CoA_x -> Acetyl-CoA + Decanoyl-CoA in the unknownCompartment8. acetyl-CoA C-acyltransferase, putative / 3-ketoacyl-CoA thiolase, putative, encoded by PKT4 or PKT3 or KAT5. GENE_LIST: AT1G04710 AT2G33150 AT5G48880
Gene Name:
Enzyme Name: acetyl-CoA C-acyltransferase, putative / 3-ketoacyl-CoA thiolase, putative
EC: 2.3.1.16
- Decanoyl-CoA + Oxygen_x -> H2O2_x + trans-Dec-2-enoyl-CoA in the unknownCompartment8. acyl-CoA oxidase, putative, encoded by IBR3 or ACX3 or ACX6 or ACX5 or ACX4 or ACX1 or ACX2. GENE_LIST: AT1G06290 AT1G06310 AT2G35690 AT3G06810 AT3G51840 AT4G16760 AT5G65110
Gene Name:
Enzyme Name: acyl-CoA dehydrogenase-related acyl-CoA oxidase, putative
EC: 1.3.3.6 1.3.99.3
- H2O_x + trans-Dec-2-enoyl-CoA -> (S)-Hydroxydecanoyl-CoA in the unknownCompartment8. enoyl-CoA hydratase/isomerase family protein, no gene assigned. GENE_LIST:
Gene Name:
Enzyme Name: enoyl-CoA hydratase/isomerase family protein
EC: 4.2.1.74
- (S)-Hydroxydecanoyl-CoA + NAD+_x -> 3-Oxodecanoyl-CoA + NADH_x in the unknownCompartment8. 3-hydroxyacyl-CoA dehydrogenase, encoded by MFP2 or AIM1. GENE_LIST: AT3G06860 AT4G29010
Gene Name:
Enzyme Name: 3-hydroxyacyl-CoA dehydrogenase
EC: 1.1.1.211
- 3-Oxodecanoyl-CoA + CoA_x -> Acetyl-CoA + Octanoyl-CoA in the unknownCompartment8. acetyl-CoA C-acyltransferase, putative / 3-ketoacyl-CoA thiolase, putative, encoded by PKT4 or PKT3 or KAT5. GENE_LIST: AT1G04710 AT2G33150 AT5G48880
Gene Name:
Enzyme Name: acetyl-CoA C-acyltransferase, putative / 3-ketoacyl-CoA thiolase, putative
EC: 2.3.1.16
- Octanoyl-CoA + Oxygen_x -> H2O2_x + trans-Oct-2-enoyl-CoA in the unknownCompartment8. acyl-CoA oxidase, putative, encoded by IBR3 or ACX3 or ACX6 or ACX5 or ACX4 or ACX1 or ACX2. GENE_LIST: AT1G06290 AT1G06310 AT2G35690 AT3G06810 AT3G51840 AT4G16760 AT5G65110
Gene Name:
Enzyme Name: acyl-CoA dehydrogenase-related acyl-CoA oxidase, putative
EC: 1.3.3.6 1.3.99.3
- H2O_x + trans-Oct-2-enoyl-CoA -> (S)-Hydroxyoctanoyl-CoA in the unknownCompartment8. enoyl-CoA hydratase/isomerase family protein, no gene assigned. GENE_LIST:
Gene Name:
Enzyme Name: enoyl-CoA hydratase/isomerase family protein
EC: 4.2.1.74
- (S)-Hydroxyoctanoyl-CoA + NAD+_x -> 3-Oxooctanoyl-CoA + NADH_x in the unknownCompartment8. 3-hydroxyacyl-CoA dehydrogenase, encoded by MFP2 or AIM1. GENE_LIST: AT3G06860 AT4G29010
Gene Name:
Enzyme Name: 3-hydroxyacyl-CoA dehydrogenase
EC: 1.1.1.211
- 3-Oxooctanoyl-CoA + CoA_x -> Acetyl-CoA + Hexanoyl-CoA in the unknownCompartment8. acetyl-CoA C-acyltransferase, putative / 3-ketoacyl-CoA thiolase, putative, encoded by PKT4 or PKT3 or KAT5. GENE_LIST: AT1G04710 AT2G33150 AT5G48880
Gene Name:
Enzyme Name: acetyl-CoA C-acyltransferase, putative / 3-ketoacyl-CoA thiolase, putative
EC: 2.3.1.16
- Hexanoyl-CoA + Oxygen_x -> H2O2_x + trans-Hex-2-enoyl-CoA in the unknownCompartment8. acyl-CoA oxidase, putative, encoded by IBR3 or ACX3 or ACX6 or ACX5 or ACX4 or ACX1 or ACX2. GENE_LIST: AT1G06290 AT1G06310 AT2G35690 AT3G06810 AT3G51840 AT4G16760 AT5G65110
Gene Name:
Enzyme Name: acyl-CoA dehydrogenase-related acyl-CoA oxidase, putative
EC: 1.3.3.6 1.3.99.3
- H2O_x + trans-Hex-2-enoyl-CoA -> (S)-Hydroxyhexanoyl-CoA in the unknownCompartment8. enoyl-CoA hydratase/isomerase family protein, no gene assigned. GENE_LIST:
Gene Name:
Enzyme Name: enoyl-CoA hydratase/isomerase family protein
EC: 4.2.1.74
- (S)-Hydroxyhexanoyl-CoA + NAD+_x -> 3-Oxohexanoyl-CoA + NADH_x in the unknownCompartment8. 3-hydroxyacyl-CoA dehydrogenase, encoded by MFP2 or AIM1. GENE_LIST: AT3G06860 AT4G29010
Gene Name:
Enzyme Name: 3-hydroxyacyl-CoA dehydrogenase
EC: 1.1.1.211
- 3-Oxohexanoyl-CoA + CoA_x -> Acetyl-CoA + Butanoyl-CoA in the unknownCompartment8. acetyl-CoA C-acyltransferase, putative / 3-ketoacyl-CoA thiolase, putative, encoded by PKT4 or PKT3 or ACAT2 or KAT5. GENE_LIST: AT1G04710 AT2G33150 AT5G48230 AT5G48880
Gene Name:
Enzyme Name: acetyl-CoA C-acetyltransferase (acetoacetyl-coenzyme A thiolase), putative acetyl-CoA C-acyltransferase, putative / 3-ketoacyl-CoA thiolase, putative
EC: 2.3.1.16 2.3.1.9
- Butanoyl-CoA + Oxygen_x -> Crotonoyl-CoA + H2O2_x in the unknownCompartment8. acyl-CoA oxidase, putative, encoded by IBR3 or ACX3 or ACX6 or ACX5 or ACX4 or ACX1 or ACX2. GENE_LIST: AT1G06290 AT1G06310 AT2G35690 AT3G06810 AT3G51840 AT4G16760 AT5G65110
Gene Name:
Enzyme Name: acyl-CoA dehydrogenase-related acyl-CoA oxidase, putative
EC: 1.3.3.6 1.3.99.3
- Crotonoyl-CoA + H2O_x -> (S)-3-Hydroxybutanoyl-CoA in the unknownCompartment8. enoyl-CoA hydratase/isomerase family protein, encoded by MFP2 or ECHIA or AT4G16800 or AIM1. GENE_LIST: AT3G06860 AT4G16210 AT4G16800 AT4G29010
Gene Name:
Enzyme Name: enoyl-CoA hydratase/isomerase family protein
EC: 4.2.1.17
- (S)-3-Hydroxybutanoyl-CoA + NAD+_x -> Acetoacetyl-CoA + NADH_x in the unknownCompartment8. 3-hydroxyacyl-CoA dehydrogenase, encoded by MFP2 or AIM1. GENE_LIST: AT3G06860 AT4G29010
Gene Name:
Enzyme Name: 3-hydroxyacyl-CoA dehydrogenase
EC: 1.1.1.35
- Acetoacetyl-CoA + CoA_x -> 2 Acetyl-CoA in the unknownCompartment8. acetyl-CoA C-acyltransferase, putative / 3-ketoacyl-CoA thiolase, putative, encoded by ACAT2. GENE_LIST: AT5G48230
Gene Name:
Enzyme Name: acetyl-CoA C-acyltransferase, putative / 3-ketoacyl-CoA thiolase, putative
EC: 2.3.1.9

Subsystem: Fatty acid metabolism